A KEGG organism pathway
Organism: Perognathus longimembris pacificus (Pacific pocket mouse) (Eukaryotes > Animals > Mammals > Rodents) (part 4 of 13)
Projected from a reference pathway through KEGG orthologs, so not all of it need apply to this organism.

Reaction sequence 46
2) 1D-myo-Inositol 1,3,4-trisphosphate <=> D-myo-Inositol 3,4-bisphosphate. 1D-myo-Inositol 1,3,4-trisphosphate + H2O <=> D-myo-Inositol 3,4-bisphosphate + Orthophosphate (R03427, EC 3.1.3.57). Catalysed by inositol polyphosphate 1-phosphatase: Inpp1 (125350463).
3) D-myo-Inositol 3,4-bisphosphate <=> 1D-myo-Inositol 3-phosphate. D-myo-Inositol 3,4-bisphosphate + H2O <=> 1D-myo-Inositol 3-phosphate + Orthophosphate (R04372, EC 3.1.3.66). Catalysed by inositol polyphosphate-4-phosphatase: Inpp4b (125341579), Inpp4a (125356035).
4) 1D-myo-Inositol 3-phosphate <=> myo-Inositol. 1D-myo-Inositol 3-phosphate + H2O <=> myo-Inositol + Orthophosphate (R01187, EC 3.1.3.25). Catalysed by myo-inositol-1(or 4)-monophosphatase: Impa1 (125360720), Impa2 (125363840).

Reaction sequence 47
1) [Protein]-L-serine <=> (Xyl)1 (Ser)1. UDP-D-xylose + [Protein]-L-serine <=> UDP + G00154 (R05925, EC 2.4.2.26). Catalysed by protein xylosyltransferase: Xylt1 (125340355), Xylt2 (125365836).
2) (Xyl)1 (Ser)1 <=> (Gal)1 (Xyl)1 (Ser)1. UDP-D-galactose + G00154 <=> UDP + G00155 (R05926, EC 2.4.1.133). Catalysed by xylosylprotein 4-beta-galactosyltransferase: B4galt7 (125342073).
3) (Gal)1 (Xyl)1 (Ser)1 <=> (Gal)2 (Xyl)1 (Ser)1. UDP-D-galactose + G00155 <=> UDP + G00156 (R05927, EC 2.4.1.134). Catalysed by galactosylxylosylprotein 3-beta-galactosyltransferase: B3galt6 (125354206).
4) (Gal)2 (Xyl)1 (Ser)1 <=> (Gal)2 (GlcA)1 (Xyl)1 (Ser)1. UDP-D-glucuronate + G00156 <=> UDP + G00157 (R05928, EC 2.4.1.135). Catalysed by galactosylgalactosylxylosylprotein 3-beta-glucuronosyltransferase 3: B3gat3 (125362763).

Reaction sequence 48
1) L-Tryptophan <=> 5-Hydroxy-L-tryptophan. Tetrahydrobiopterin + L-Tryptophan + Oxygen <=> 5-Hydroxy-L-tryptophan + Dihydrobiopterin + H2O (R01814, EC 1.14.16.4). Catalysed by tryptophan 5-monooxygenase: Tph2 (125354051), Tph1 (125361447).
2) 5-Hydroxy-L-tryptophan <=> Serotonin. 5-Hydroxy-L-tryptophan <=> Serotonin + CO2 (R02701, EC 4.1.1.28). Catalysed by aromatic-L-amino-acid/L-tryptophan decarboxylase: Ddc (125346752).
3) Serotonin <=> N-Acetylserotonin. Acetyl-CoA + Serotonin <=> CoA + N-Acetylserotonin (R02911, EC 2.3.1.87). Catalysed by arylalkylamine N-acetyltransferase: Aanat (125365967).
4) N-Acetylserotonin <=> Melatonin. S-Adenosyl-L-methionine + N-Acetylserotonin <=> S-Adenosyl-L-homocysteine + Melatonin (R03130, EC 2.1.1.4). Catalysed by acetylserotonin O-methyltransferase: Asmt (125345394).

Reaction sequence 49
1) L-Tyrosine <=> 3,4-Dihydroxy-L-phenylalanine. L-Tyrosine + Oxygen <=> 3,4-Dihydroxy-L-phenylalanine + H2O (R00731, EC 1.14.18.1). Catalysed by tyrosinase: Tyr (125361622).
2) 3,4-Dihydroxy-L-phenylalanine <=> Dopamine. 3,4-Dihydroxy-L-phenylalanine <=> Dopamine + CO2 (R02080, EC 4.1.1.28). Catalysed by aromatic-L-amino-acid/L-tryptophan decarboxylase: Ddc.
3) Dopamine <=> L-Noradrenaline. Dopamine + 2 Ascorbate + Oxygen <=> L-Noradrenaline + 2 Monodehydroascorbate + H2O (R02535, EC 1.14.17.1). Catalysed by dopamine beta-monooxygenase: Dbh (125353283).
4) L-Noradrenaline <=> L-Adrenaline. S-Adenosyl-L-methionine + L-Noradrenaline <=> S-Adenosyl-L-homocysteine + L-Adrenaline (R02533, EC 2.1.1.28). Catalysed by phenylethanolamine N-methyltransferase: Pnmt (125365357).

Reaction sequence 50 (genes listed for only part of it)
1) L-Histidine <=> Urocanate. L-Histidine <=> Urocanate + Ammonia (R01168, EC 4.3.1.3). Catalysed by histidine ammonia-lyase: Hal (125359956).
2) Urocanate <=> 4-Imidazolone-5-propanoate. 4-Imidazolone-5-propanoate <=> Urocanate + H2O (R02914, EC 4.2.1.49). Catalysed by urocanate hydratase: Uroc1 (125358859).
3) 4-Imidazolone-5-propanoate <=> N-Formimino-L-glutamate. 4-Imidazolone-5-propanoate + H2O <=> N-Formimino-L-glutamate (R02288, EC 3.5.2.7). Catalysed by imidazolonepropionase: Amdhd1 (125360022).
4) N-Formimino-L-glutamate <=> N-Formyl-L-glutamate. Reaction R02286. No gene is listed for this step.
5) N-Formyl-L-glutamate <=> L-Glutamate. Reaction R00525. No gene is listed for this step.
Alternative to steps 4-5: N-Formimino-L-glutamate <=> L-Glutamate. 5-Formiminotetrahydrofolate + L-Glutamate <=> Tetrahydrofolate + N-Formimino-L-glutamate (R02287, EC 2.1.2.5). Catalysed by glutamate formiminotransferase / formiminotetrahydrofolate cyclodeaminase: Ftcd (125351378).

Reaction sequence 51 (genes listed for only part of it)
1) Palmitoyl-CoA <=> 3-Dehydrosphinganine. Palmitoyl-CoA + L-Serine <=> 3-Dehydrosphinganine + CoA + CO2 (R01281, EC 2.3.1.50). Catalysed by serine palmitoyltransferase: Sptlc1 (125347761), Sptlc3 (125353709), Sptlc2 (125363661).
2) 3-Dehydrosphinganine <=> Sphinganine. Sphinganine + NADP+ <=> 3-Dehydrosphinganine + NADPH + H+ (R02978, EC 1.1.1.102). Catalysed by 3-dehydrosphinganine reductase: Kdsr (125363769).
3) Sphinganine <=> Dihydroceramide. Acyl-CoA + Sphinganine <=> CoA + Dihydroceramide (R06517, EC 2.3.1.291, 2.3.1.297, 2.3.1.298, 2.3.1.299). Catalysed by sphingoid base N-stearoyltransferase: Cers1 (125348942); sphingoid base N-palmitoyltransferase: Cers6 (125350590), Cers5 (125364921); very-long-chain ceramide synthase: Cers4 (125348680), Cers2 (125360018); very-long-chain ceramide synthase / ultra-long-chain ceramide synthase: Cers3 (125368509).
4) Dihydroceramide <=> N-Acylsphingosine. Reaction R06519. No gene is listed for this step.
5) N-Acylsphingosine <=> Sphingosine. N-Acylsphingosine + H2O <=> Fatty acid + Sphingosine (R01494, EC 3.5.1.23). Catalysed by alkaline ceramidase: Acer1 (125347927), Acer2 (125359422); acid ceramidase: Asah1 (125339342); neutral ceramidase: 125343128, 125343139.

Reaction sequence 52
1) Glycine + Lipoylprotein <=> [Protein]-S8-aminomethyldihydrolipoyllysine + CO2 (R03425, EC 1.4.4.2). Catalysed by glycine cleavage system P protein (glycine dehydrogenase): Gldc (125351921).
2) [Protein]-S8-aminomethyldihydrolipoyllysine + Tetrahydrofolate <=> Dihydrolipoylprotein + 5,10-Methylenetetrahydrofolate + Ammonia (R04125, EC 2.1.2.10). Catalysed by glycine cleavage system T protein (aminomethyltransferase): Amt (125342577).
3) Dihydrolipoylprotein <=> Lipoylprotein. Dihydrolipoylprotein + NAD+ <=> Lipoylprotein + NADH + H+ (R03815, EC 1.8.1.4). Catalysed by dihydrolipoyl dehydrogenase: Dld.
4) From the substrate of step 2: Glycine + Tetrahydrofolate <=> Ammonia + 5,10-Methylenetetrahydrofolate. Glycine + Tetrahydrofolate + NAD+ <=> 5,10-Methylenetetrahydrofolate + Ammonia + CO2 + NADH + H+ (R01221, EC 1.4.1.27). Catalysed by glycine cleavage system P protein (glycine dehydrogenase): Gldc; dihydrolipoyl dehydrogenase: Dld; glycine cleavage system T protein (aminomethyltransferase): Amt; glycine cleavage system H protein: 125350875, Gcsh (125358148), 125360625, 125361003, 125365103, 125367643.

Reaction sequence 53
1) D-Galactose <=> alpha-D-Galactose (R10619, EC 5.1.3.3). Catalysed by aldose 1-epimerase: Galm (125356539).
2) alpha-D-Galactose <=> alpha-D-Galactose 1-phosphate. ATP + alpha-D-Galactose <=> ADP + alpha-D-Galactose 1-phosphate (R01092, EC 2.7.1.6). Catalysed by galactokinase: Galk1 (125365695).
3) alpha-D-Galactose 1-phosphate + UDP-glucose <=> UDP-alpha-D-galactose + D-Glucose 1-phosphate. UDP-glucose + alpha-D-Galactose 1-phosphate <=> D-Glucose 1-phosphate + UDP-alpha-D-galactose (R00955, EC 2.7.7.12). Catalysed by UDPglucose--hexose-1-phosphate uridylyltransferase: Galt (125366498).
4) UDP-alpha-D-galactose <=> UDP-glucose. UDP-glucose <=> UDP-alpha-D-galactose (R00291, EC 5.1.3.2). Catalysed by UDP-glucose 4-epimerase: Gale (125354715).

Reaction sequence 54
1) N-Acylsphingosine <=> Galactosylceramide. UDP-alpha-D-galactose + N-Acylsphingosine <=> UDP + Galactosylceramide (R01500, EC 2.4.1.47). Catalysed by ceramide galactosyltransferase: Ugt8 (125341473).
2) Galactosylceramide <=> Sulfatide. 3'-Phosphoadenylyl sulfate + Galactosylceramide <=> Adenosine 3',5'-bisphosphate + Sulfatide (R04017, EC 2.8.2.11). Catalysed by galactosylceramide sulfotransferase: Gal3st1 (125349284).
3) New starting compound: 1-Alkyl-2-acylglycerol <=> Galactosyl-1-alkyl-2-acylglycerol. 1-Alkyl-2-acylglycerol + UDP-alpha-D-galactose <=> Galactosyl-1-alkyl-2-acylglycerol + UDP (R10804, EC 2.4.1.47). Catalysed by ceramide galactosyltransferase: Ugt8.
4) Galactosyl-1-alkyl-2-acylglycerol <=> Seminolipid. 3'-Phosphoadenylyl sulfate + Galactosyl-1-alkyl-2-acylglycerol <=> Adenosine 3',5'-bisphosphate + Seminolipid (R10805, EC 2.8.2.11). Catalysed by galactosylceramide sulfotransferase: Gal3st1.

Reaction sequence 55 (genes listed for only part of it)
1) Dermatan sulfate <=> (GalNAc)2 (GlcA)1 (LIdoA)1 (S)3. Reaction R07820. No gene is listed for this step.
2) (GalNAc)2 (GlcA)1 (LIdoA)1 (S)3 <=> (GalNAc)2 (GlcA)1 (LIdoA)1 (S)2. G13041 + H2O <=> G13042 + Sulfate (R07821, EC 3.1.6.13). Catalysed by iduronate 2-sulfatase: Ids.
3) (GalNAc)2 (GlcA)1 (LIdoA)1 (S)2 <=> (GalNAc)2 (GlcA)1 (S)2. G13042 + H2O <=> G12336 + L-Iduronic acid (R07822, EC 3.2.1.76). Catalysed by L-iduronidase: Idua.
4) (GalNAc)2 (GlcA)1 (S)2 <=> (GalNAc)2 (GlcA)1 (S)1. G12336 + H2O <=> G13043 + Sulfate (R07823, EC 3.1.6.12). Catalysed by arylsulfatase B: Arsb (125339842).
5) (GalNAc)2 (GlcA)1 (S)1 <=> DWA-2. G13043 + H2O <=> DWA-2 + N-Acetylgalactosamine (R07824, EC 3.2.1.35). Catalysed by hyaluronoglucosaminidase: Hyal3 (125342354), Hyal2 (125342429), 125345560, 125345571, 125345582.

Reaction sequence 56
1) sn-Glycerol 3-phosphate <=> 1-Acyl-sn-glycerol 3-phosphate. sn-Glycerol 3-phosphate + Acyl-CoA <=> 1-Acyl-sn-glycerol 3-phosphate + CoA (R00851, EC 2.3.1.15). Catalysed by glycerol-3-phosphate O-acyltransferase 1/2: Gpam (125346059), Gpat2 (125356072); glycerol-3-phosphate O-acyltransferase 3/4: Gpat4 (125339263), 125352404, Gpat3 (125364427).
2) 1-Acyl-sn-glycerol 3-phosphate <=> Phosphatidate. Phosphatidate + CoA <=> 1-Acyl-sn-glycerol 3-phosphate + Acyl-CoA (R02241, EC 2.3.1.51). Catalysed by lysophosphatidate acyltransferase: Agpat2 (125351130), Agpat1 (125352741); lysocardiolipin and lysophospholipid acyltransferase: Lclat1 (125356594); lysophospholipid acyltransferase 1/2: 125341194, Mboat1 (125352981), Mboat2 (125356752); lysophosphatidic acid acyltransferase / lysophosphatidylinositol acyltransferase: Agpat4 (125357472); lysophosphatidiate acyltransferase: Agpat5 (125339341).
3) Phosphatidate <=> 1,2-Diacyl-sn-glycerol. Phosphatidate + H2O <=> 1,2-Diacyl-sn-glycerol + Orthophosphate (R02239, EC 3.1.3.4). Catalysed by phospholipid phosphatase: Plpp2 (125348549), Plpp3 (125355210), Plpp1 (125367813); phosphatidate phosphatase LPIN: Lpin3 (125353675), Lpin1 (125356727), Lpin2 (125364208).
4) 1,2-Diacyl-sn-glycerol <=> Triacylglycerol. Triacylglycerol + CoA <=> 1,2-Diacyl-sn-glycerol + Acyl-CoA (R02251, EC 2.3.1.20). Catalysed by diacylglycerol O-acyltransferase 1: Dgat1 (125360916); diacylglycerol O-acyltransferase 2: Dgat2 (125361512).

Reaction sequence 57
1) D-Fructose 6-phosphate <=> D-Glucosamine 6-phosphate. L-Glutamine + D-Fructose 6-phosphate <=> L-Glutamate + D-Glucosamine 6-phosphate (R00768, EC 2.6.1.16). Catalysed by glutamine---fructose-6-phosphate transaminase (isomerizing): Gfpt2 (125342057), Gfpt1 (125356287).
2) D-Glucosamine 6-phosphate <=> N-Acetyl-D-glucosamine 6-phosphate. Acetyl-CoA + D-Glucosamine 6-phosphate <=> CoA + N-Acetyl-D-glucosamine 6-phosphate (R02058, EC 2.3.1.4). Catalysed by glucosamine-phosphate N-acetyltransferase: Gnpnat1 (125363671).
3) N-Acetyl-D-glucosamine 6-phosphate <=> N-Acetyl-alpha-D-glucosamine 1-phosphate (R08193, EC 5.4.2.3). Catalysed by phosphoacetylglucosamine mutase: Pgm3 (125357020).
4) N-Acetyl-alpha-D-glucosamine 1-phosphate <=> UDP-N-acetyl-alpha-D-glucosamine. UTP + N-Acetyl-alpha-D-glucosamine 1-phosphate <=> Diphosphate + UDP-N-acetyl-alpha-D-glucosamine (R00416, EC 2.7.7.23). Catalysed by UDP-N-acetylglucosamine/UDP-N-acetylgalactosamine diphosphorylase: 125345284, Uap1l1 (125351522), Uap1 (125359265).

Reaction sequence 58
1) L-Ornithine <=> L-Glutamate 5-semialdehyde. L-Ornithine + 2-Oxoglutarate <=> L-Glutamate 5-semialdehyde + L-Glutamate (R00667, EC 2.6.1.13). Catalysed by ornithine--oxo-acid transaminase: Oat (125345967).
2) L-Glutamate 5-semialdehyde <=> (S)-1-Pyrroline-5-carboxylate. L-Glutamate 5-semialdehyde <=> (S)-1-Pyrroline-5-carboxylate + H2O (R03314). Non-enzymatic.
3) (S)-1-Pyrroline-5-carboxylate <=> L-Proline. L-Proline + NAD+ <=> (S)-1-Pyrroline-5-carboxylate + NADH + H+ (R01248, EC 1.5.1.2). Catalysed by pyrroline-5-carboxylate reductase: Pycr2 (125359913), Pycr3 (125360539), Pycr1 (125365539). Alternatively: L-Proline + NADP+ <=> (S)-1-Pyrroline-5-carboxylate + NADPH + H+ (R01251, EC 1.5.1.2). Catalysed by pyrroline-5-carboxylate reductase: Pycr2, Pycr3, Pycr1.
4) L-Proline <=> (S)-1-Pyrroline-5-carboxylate. L-Proline + Quinone <=> (S)-1-Pyrroline-5-carboxylate + Hydroquinone (R01253, EC 1.5.5.2). Catalysed by proline dehydrogenase: Prodh (125349387).

Reaction sequence 59
1) C22970 <=> C22971. C22970 + H2O <=> C22971 + Hexadecanoic acid (R13398, EC 3.-.-.-). Catalysed by GPI inositol-deacylase: Pgap1 (125350444).
2) C22971 <=> C22963. C22971 + H2O <=> C22963 + Ethanolamine phosphate (R13399, EC 3.1.-.-). Catalysed by ethanolamine phosphate phosphodiesterase: Mppe1 (125364075).
3) C22963 <=> C22964. C22963 + H2O <=> C22964 + Unsaturated fatty acid (R13394, EC 3.1.1.-). Catalysed by post-GPI attachment to proteins factor 3: Pgap3 (125365356).
4) C22964 <=> C22965. C22964 + Stearoyl-CoA <=> C22965 + CoA (R13396, EC 2.3.1.-). Catalysed by post-GPI attachment to proteins factor 2: Pgap2 (125362281).

Reaction sequence 60
1) 3-Phospho-D-glycerate <=> 3-Phosphonooxypyruvate. 3-Phospho-D-glycerate + NAD+ <=> 3-Phosphonooxypyruvate + NADH + H+ (R01513, EC 1.1.1.95). Catalysed by D-3-phosphoglycerate dehydrogenase / 2-oxoglutarate reductase: Phgdh (125355484).
2) 3-Phosphonooxypyruvate <=> O-Phospho-L-serine. O-Phospho-L-serine + 2-Oxoglutarate <=> 3-Phosphonooxypyruvate + L-Glutamate (R04173, EC 2.6.1.52). Catalysed by phosphoserine aminotransferase: Psat1 (125340407).
3) O-Phospho-L-serine <=> L-Serine. O-Phospho-L-serine + H2O <=> L-Serine + Orthophosphate (R00582, EC 3.1.3.3). Catalysed by phosphoserine phosphatase: Psph (125338745).

Reaction sequence 61
1) L-Glutamate <=> 4-Aminobutanoate. L-Glutamate <=> 4-Aminobutanoate + CO2 (R00261, EC 4.1.1.15). Catalysed by glutamate decarboxylase: Gad1 (125349983), Gad2 (125366848).
2) 4-Aminobutanoate <=> Succinate semialdehyde. 4-Aminobutanoate + 2-Oxoglutarate <=> Succinate semialdehyde + L-Glutamate (R01648, EC 2.6.1.19). Catalysed by 4-aminobutyrate aminotransferase / (S)-3-amino-2-methylpropionate transaminase: Abat (125340340).
3) Succinate semialdehyde <=> Succinate. Succinate semialdehyde + NAD+ + H2O <=> Succinate + NADH + H+ (R00713, EC 1.2.1.24). Catalysed by succinate-semialdehyde dehydrogenase: Aldh5a1 (125352968).

Reaction sequence 62
1) Dimethylallyl diphosphate + Isopentenyl diphosphate <=> Geranyl diphosphate. Dimethylallyl diphosphate + Isopentenyl diphosphate <=> Diphosphate + Geranyl diphosphate (R01658, EC 2.5.1.1). Catalysed by farnesyl diphosphate synthase: Fdps (125359211); geranylgeranyl diphosphate synthase, type III: Ggps1 (125367109).
2) Geranyl diphosphate + Isopentenyl diphosphate <=> trans,trans-Farnesyl diphosphate. Geranyl diphosphate + Isopentenyl diphosphate <=> Diphosphate + trans,trans-Farnesyl diphosphate (R02003, EC 2.5.1.10). Catalysed by farnesyl diphosphate synthase: Fdps; geranylgeranyl diphosphate synthase, type III: Ggps1.
3) trans,trans-Farnesyl diphosphate + Isopentenyl diphosphate <=> Geranylgeranyl diphosphate. trans,trans-Farnesyl diphosphate + Isopentenyl diphosphate <=> Diphosphate + Geranylgeranyl diphosphate (R02061, EC 2.5.1.29). Catalysed by geranylgeranyl diphosphate synthase, type III: Ggps1.

Reaction sequence 63
1) 1D-myo-Inositol 1,3,4-trisphosphate <=> 1D-myo-Inositol 1,3,4,6-tetrakisphosphate. ATP + 1D-myo-Inositol 1,3,4-trisphosphate <=> ADP + 1D-myo-Inositol 1,3,4,6-tetrakisphosphate (R03429, EC 2.7.1.159). Catalysed by inositol-1,3,4-trisphosphate 5/6-kinase / inositol-tetrakisphosphate 1-kinase: Itpk1 (125363658).
2) 1D-myo-Inositol 1,3,4,6-tetrakisphosphate <=> 1D-myo-Inositol 1,3,4,5,6-pentakisphosphate. ATP + 1D-myo-Inositol 1,3,4,6-tetrakisphosphate <=> ADP + 1D-myo-Inositol 1,3,4,5,6-pentakisphosphate (R03478, EC 2.7.1.140). Catalysed by inositol-polyphosphate multikinase: Ipmk (125346333).
3) 1D-myo-Inositol 1,3,4,5,6-pentakisphosphate <=> Phytic acid. Phytic acid + ADP <=> 1D-myo-Inositol 1,3,4,5,6-pentakisphosphate + ATP (R05202, EC 2.7.1.158). Catalysed by inositol-pentakisphosphate 2-kinase: Ippk (125349719).

Reaction sequence 64
1) (Gal)2 (GlcA)1 (Xyl)1 (Ser)1 <=> (Gal)2 (GalNAc)1 (GlcA)1 (Xyl)1 (Ser)1. UDP-N-acetyl-D-galactosamine + G00157 <=> UDP + G00158 (R05929, EC 2.4.1.174). Catalysed by chondroitin sulfate N-acetylgalactosaminyltransferase 1/2: Csgalnact1 (125339260), Csgalnact2 (125346567).
2) (Gal)2 (GalNAc)1 (GlcA)1 (Xyl)1 (Ser)1 <=> (Gal)2 (GalNAc)1 (GlcA)2 (Xyl)1 (Ser)1. UDP-D-glucuronate + G00158 <=> UDP + G00159 (R05931, EC 2.4.1.226). Catalysed by chondroitin polymerizing factor: Chpf (125350264); chondroitin polymerizing factor 2: Chpf2 (125347327); chondroitin sulfate synthase: Chsy3 (125339917), Chsy1 (125368002).
3) (Gal)2 (GalNAc)1 (GlcA)2 (Xyl)1 (Ser)1 <=> (Gal)2 (GalNAc)2 (GlcA)2 (Xyl)1 (Ser)1. UDP-N-acetyl-D-galactosamine + G00159 <=> UDP + G00160 (R05932, EC 2.4.1.175). Catalysed by chondroitin polymerizing factor: Chpf; chondroitin sulfate synthase: Chsy3, Chsy1.

Reaction sequence 65
1) (Gal)2 (GlcA)1 (Xyl)1 (Ser)1 <=> (Gal)2 (GlcA)1 (GlcNAc)1 (Xyl)1 (Ser)1. UDP-N-acetyl-D-glucosamine + G00157 <=> UDP + G00162 (R05930, EC 2.4.1.223). Catalysed by alpha-1,4-N-acetylglucosaminyltransferase EXTL2: Extl2 (125355607); alpha-1,4-N-acetylglucosaminyltransferase EXTL3: Extl3 (125339456).
2) (Gal)2 (GlcA)1 (GlcNAc)1 (Xyl)1 (Ser)1 <=> (Gal)2 (GlcA)2 (GlcNAc)1 (Xyl)1 (Ser)1. UDP-D-glucuronate + G00162 <=> UDP + G00163 (R05935, EC 2.4.1.225). Catalysed by glucuronyl/N-acetylglucosaminyl transferase EXT1: Ext1 (125360972); glucuronyl/N-acetylglucosaminyl transferase EXT2: Ext2 (125362321).
3) (Gal)2 (GlcA)2 (GlcNAc)1 (Xyl)1 (Ser)1 <=> (Gal)2 (GlcA)2 (GlcNAc)2 (Xyl)1 (Ser)1. UDP-N-acetyl-D-glucosamine + G00163 <=> UDP + G00164 (R05936, EC 2.4.1.224). Catalysed by alpha-1,4-N-acetylglucosaminyltransferase EXTL1: Extl1 (125354751); alpha-1,4-N-acetylglucosaminyltransferase EXTL3: Extl3.

Reaction sequence 66
1) L-Arginine <=> Guanidinoacetate. L-Arginine + Glycine <=> L-Ornithine + Guanidinoacetate (R00565, EC 2.1.4.1). Catalysed by glycine amidinotransferase: Gatm (125340422).
2) Guanidinoacetate <=> Creatine. S-Adenosyl-L-methionine + Guanidinoacetate <=> S-Adenosyl-L-homocysteine + Creatine (R01883, EC 2.1.1.2). Catalysed by guanidinoacetate N-methyltransferase: Gamt (125348503).
3) Creatine <=> Phosphocreatine. ATP + Creatine <=> ADP + Phosphocreatine (R01881, EC 2.7.3.2). Catalysed by creatine kinase: Ckmt2 (125340114), Ckmt1b (125340493), Ckb (125363654); creatine kinase M-type: Ckm (125368310).
4) Phosphocreatine <=> Creatinine. Phosphocreatine <=> Creatinine + Orthophosphate (R07420). Non-enzymatic.

Reaction sequence 67
1) Cholic acid <=> Choloyl-CoA. ATP + Cholic acid + CoA <=> AMP + Diphosphate + Choloyl-CoA (R02794, EC 6.2.1.7). Catalysed by solute carrier family 27 (fatty acid transporter), member 5: Slc27a5 (125338761).
2) Choloyl-CoA <=> Taurocholate. Choloyl-CoA + Taurine <=> CoA + Taurocholate (R03720, EC 2.3.1.65). Catalysed by bile acid-CoA:amino acid N-acyltransferase: 125346048, 125356113.
3) From the product of step 1: Choloyl-CoA <=> Glycocholate. Choloyl-CoA + Glycine <=> CoA + Glycocholate (R03718, EC 2.3.1.65). Catalysed by bile acid-CoA:amino acid N-acyltransferase: 125346048, 125356113.

Reaction sequence 68
1) L-Glutamate <=> L-Glutamyl 5-phosphate. ATP + L-Glutamate <=> ADP + L-Glutamyl 5-phosphate (R00239, EC 2.7.2.11). Catalysed by delta-1-pyrroline-5-carboxylate synthetase: Aldh18a1 (125346226).
2) L-Glutamyl 5-phosphate <=> L-Glutamate 5-semialdehyde. L-Glutamate 5-semialdehyde + Orthophosphate + NADP+ <=> L-Glutamyl 5-phosphate + NADPH + H+ (R03313, EC 1.2.1.41). Catalysed by delta-1-pyrroline-5-carboxylate synthetase: Aldh18a1.
3) L-Glutamate 5-semialdehyde <=> (S)-1-Pyrroline-5-carboxylate. L-Glutamate 5-semialdehyde <=> (S)-1-Pyrroline-5-carboxylate + H2O (R03314). Non-enzymatic.
4) (S)-1-Pyrroline-5-carboxylate <=> L-Proline. Reaction R01251 (Pycr2, Pycr3, Pycr1), as in step 3 of reaction sequence 58.

Reaction sequence 69
1) Triacylglycerol <=> 1,2-Diacyl-sn-glycerol. Triacylglycerol + H2O <=> 1,2-Diacyl-sn-glycerol + Fatty acid (R02250, EC 3.1.1.3). Catalysed by bile salt-stimulated lipase: Cel (125350793); patatin-like phospholipase domain-containing protein 3: Pnpla3 (125357330); pancreatic lipase-related protein 1: 125346017; pancreatic lipase-related protein 2: 125342640; gastric triacylglycerol lipase: Lipf (125343083); patatin-like phospholipase domain-containing protein 2: Pnpla2 (125361806); hepatic triacylglycerol lipase: Lipc (125340429); endothelial lipase: Lipg (125363962).
2) 1,2-Diacyl-sn-glycerol <=> 1-Acylglycerol. 1,2-Diacyl-sn-glycerol + H2O <=> 1-Acylglycerol + Fatty acid (R02687, EC 3.1.1.3). Catalysed by bile salt-stimulated lipase: Cel; patatin-like phospholipase domain-containing protein 3: Pnpla3; pancreatic lipase-related protein 1: 125346017; pancreatic lipase-related protein 2: 125342640; gastric triacylglycerol lipase: Lipf; patatin-like phospholipase domain-containing protein 2: Pnpla2; hepatic triacylglycerol lipase: Lipc; endothelial lipase: Lipg.
3) 1-Acylglycerol <=> Glycerol. 1-Acylglycerol + H2O <=> Glycerol + Fatty acid (R01351, EC 3.1.1.23). Catalysed by acylglycerol lipase: Mgll (125358865); abhydrolase domain-containing protein 16A: Abhd16a (125352775).

Reaction sequence 70
1) Propanoyl-CoA <=> (S)-Methylmalonyl-CoA. ATP + Propanoyl-CoA + HCO3- <=> ADP + Orthophosphate + (S)-Methylmalonyl-CoA (R01859, EC 6.4.1.3). Catalysed by propionyl-CoA carboxylase alpha subunit: Pcca (125348133); propionyl-CoA carboxylase beta subunit: Pccb (125342668).
2) (S)-Methylmalonyl-CoA <=> (R)-Methylmalonyl-CoA. (R)-Methylmalonyl-CoA <=> (S)-Methylmalonyl-CoA (R02765, EC 5.1.99.1). Catalysed by methylmalonyl-CoA/ethylmalonyl-CoA epimerase: Mcee (125338501).
3) (R)-Methylmalonyl-CoA <=> Succinyl-CoA (R00833, EC 5.4.99.2). Catalysed by methylmalonyl-CoA mutase: Mmut (125352502).

Reaction sequence 71
1) alpha-D-Glucose <=> alpha-D-Glucose 6-phosphate. ATP + alpha-D-Glucose <=> ADP + alpha-D-Glucose 6-phosphate (R01786, EC 2.7.1.1, 2.7.1.2). Catalysed by hexokinase: Hk3 (125341869), Hkdc1 (125346404), Hk1 (125346406), Hk2 (125356388); glucokinase: Gck (125345524).
2) alpha-D-Glucose 6-phosphate <=> D-Glucose 1-phosphate. D-Glucose 1-phosphate <=> alpha-D-Glucose 6-phosphate (R00959, EC 5.4.2.2). Catalysed by phosphoglucomutase: Pgm1 (125355252); phosphoglucomutase / phosphopentomutase: Pgm2 (125364751).
3) D-Glucose 1-phosphate <=> UDP-glucose. Reaction R00289 (Ugp2), as in step 1 of reaction sequence 20.

Reaction sequence 72
1) Choline <=> Betaine aldehyde. Choline + Acceptor <=> Betaine aldehyde + Reduced acceptor (R01025, EC 1.1.99.1). Catalysed by choline dehydrogenase: Chdh (125358581).
2) Betaine aldehyde <=> Betaine. Betaine aldehyde + NAD+ + H2O <=> Betaine + NADH + 2 H+ (R02565, EC 1.2.1.8). Catalysed by aldehyde dehydrogenase family 7 member A1: Aldh7a1. Alternatively: Betaine aldehyde + NADP+ + H2O <=> Betaine + NADPH + 2 H+ (R02566, EC 1.2.1.8). Catalysed by aldehyde dehydrogenase family 7 member A1: Aldh7a1.

Reaction sequence 73
1) Lactosylceramide <=> GM3. CMP-N-acetylneuraminate + Lactosylceramide <=> CMP + GM3 (R05937, EC 2.4.3.9). Catalysed by lactosylceramide alpha-2,3-sialyltransferase (sialyltransferase 9): St3gal5 (125356216).
2) GM3 <=> GD3. CMP-N-acetylneuraminate + GM3 <=> CMP + GD3 (R05940, EC 2.4.3.8). Catalysed by alpha-N-acetylneuraminate alpha-2,8-sialyltransferase (sialyltransferase 8A): St8sia1 (125342728).
3) GD3 <=> GT3. CMP-N-acetylneuraminate + GD3 <=> CMP + GT3 (R05947, EC 2.4.3.8). Catalysed by alpha-N-acetyl-neuraminate alpha-2,8-sialyltransferase (sialyltransferase 8E): St8sia5 (125364045); alpha-N-acetylneuraminate alpha-2,8-sialyltransferase (sialyltransferase 8A): St8sia1.

Reaction sequence 74
1) Choline <=> Choline phosphate. ATP + Choline <=> ADP + Choline phosphate (R01021, EC 2.7.1.32). Catalysed by choline/ethanolamine kinase: Chkb (125356805), Chka (125361321).
2) Choline phosphate <=> CDP-choline. CTP + Choline phosphate <=> Diphosphate + CDP-choline (R01890, EC 2.7.7.15). Catalysed by choline-phosphate cytidylyltransferase: Pcyt1b (125343823), Pcyt1a (125351809).
3) CDP-choline <=> Phosphatidylcholine. CDP-choline + 1,2-Diacyl-sn-glycerol <=> CMP + Phosphatidylcholine (R01321, EC 2.7.8.2). Catalysed by diacylglycerol cholinephosphotransferase: Chpt1 (125359511); choline/ethanolamine phosphotransferase: Cept1 (125355409).

Reaction sequence 75
1) Phosphatidylethanolamine <=> Phosphatidyl-N-methylethanolamine. S-Adenosyl-L-methionine + Phosphatidylethanolamine <=> S-Adenosyl-L-homocysteine + Phosphatidyl-N-methylethanolamine (R02056, EC 2.1.1.17). Catalysed by phosphatidylethanolamine/phosphatidyl-N-methylethanolamine N-methyltransferase: Pemt (125365494).
2) Phosphatidyl-N-methylethanolamine <=> Phosphatidyl-N-dimethylethanolamine. S-Adenosyl-L-methionine + Phosphatidyl-N-methylethanolamine <=> S-Adenosyl-L-homocysteine + Phosphatidyl-N-dimethylethanolamine (R03424, EC 2.1.1.71). Catalysed by phosphatidylethanolamine/phosphatidyl-N-methylethanolamine N-methyltransferase: Pemt.
3) Phosphatidyl-N-dimethylethanolamine <=> Phosphatidylcholine. S-Adenosyl-L-methionine + Phosphatidyl-N-dimethylethanolamine <=> S-Adenosyl-L-homocysteine + Phosphatidylcholine (R01320, EC 2.1.1.71). Catalysed by phosphatidylethanolamine/phosphatidyl-N-methylethanolamine N-methyltransferase: Pemt.

Reaction sequence 76
1) Ethanolamine <=> Ethanolamine phosphate. ATP + Ethanolamine <=> ADP + Ethanolamine phosphate (R01468, EC 2.7.1.82). Catalysed by ethanolamine kinase: Etnk1 (125342929), Etnk2 (125359421); choline/ethanolamine kinase: Chkb, Chka.
2) Ethanolamine phosphate <=> CDP-ethanolamine. CTP + Ethanolamine phosphate <=> Diphosphate + CDP-ethanolamine (R02038, EC 2.7.7.14). Catalysed by ethanolamine-phosphate cytidylyltransferase: Pcyt2 (125365241).
3) CDP-ethanolamine <=> Phosphatidylethanolamine. CDP-ethanolamine + 1,2-Diacyl-sn-glycerol <=> CMP + Phosphatidylethanolamine (R02057, EC 2.7.8.1). Catalysed by ethanolaminephosphotransferase: Selenoi (125356659); choline/ethanolamine phosphotransferase: Cept1.

Reaction sequence 77 (genes listed for only part of it)
1) D-Glucose 1-phosphate <=> UDP-glucose. Reaction R00289 (Ugp2), as in step 1 of reaction sequence 20.
2) UDP-glucose <=> Amylose. UDP-glucose + Amylose <=> UDP + Amylose (R00292, EC 2.4.1.11). Catalysed by glycogen synthase: Gys1 (125338850), Gys2 (125342859); glycogenin: Gyg1 (125342491).
3) From the substrate of step 1: D-Glucose 1-phosphate <=> ADP-glucose. Reaction R00948. No gene is listed for this step.
4) ADP-glucose <=> Amylose. Reaction R02421. No gene is listed for this step.
5) Amylose <=> Starch (R02110, EC 2.4.1.18). Catalysed by 1,4-alpha-glucan branching enzyme: Gbe1 (125351573).

Reaction sequence 78
1) Octanoyl-[acp] <=> [Glycine cleavage system H]-N6-octanoyl-L-lysine. Octanoyl-[acp] + Glycine cleavage system H <=> [Glycine cleavage system H]-N6-octanoyl-L-lysine + Acyl-carrier protein (R12428, EC 2.3.1.181). Catalysed by lipoyl(octanoyl) transferase 2: Lipt2 (125362156).
2) [Glycine cleavage system H]-N6-octanoyl-L-lysine <=> Dihydrolipoylprotein. [Glycine cleavage system H]-N6-octanoyl-L-lysine + [Fe-S] cluster scaffold protein carrying a [4Fe-4S]2+ cluster + 2 S-Adenosyl-L-methionine + 2 Reduced [2Fe-2S] ferredoxin + 8 H+ <=> Dihydrolipoylprotein + [Fe-S] cluster scaffold protein + 2 Hydrogen sulfide + 4 Fe2+ + 2 L-Methionine + 2 5'-Deoxyadenosine + 2 Oxidized [2Fe-2S] ferredoxin (R12424, EC 2.8.1.8). Catalysed by lipoyl synthase: Lias (125364643).
3) Dihydrolipoylprotein <=> Enzyme N6-(dihydrolipoyl)lysine. Dihydrolipoylprotein + Lipoyl-carrier protein E2 <=> Glycine cleavage system H + Enzyme N6-(dihydrolipoyl)lysine (R12432, EC 2.3.1.204). Catalysed by lipoyltransferase 1: Lipt1 (125356029).

Reaction sequence 79
1) Betaine <=> N,N-Dimethylglycine. Betaine + L-Homocysteine <=> N,N-Dimethylglycine + L-Methionine (R02821, EC 2.1.1.5). Catalysed by betaine-homocysteine S-methyltransferase: 125339895.
2) N,N-Dimethylglycine <=> Sarcosine. N,N-Dimethylglycine + Tetrahydrofolate + Electron-transferring flavoprotein <=> Sarcosine + 5,10-Methylenetetrahydrofolate + Reduced electron-transferring flavoprotein (R01565, EC 1.5.8.4). Catalysed by dimethylglycine dehydrogenase: Dmgdh (125339841).
3) Sarcosine <=> Glycine. Sarcosine + Tetrahydrofolate + Electron-transferring flavoprotein <=> Glycine + 5,10-Methylenetetrahydrofolate + Reduced electron-transferring flavoprotein (R00611, EC 1.5.8.3). Catalysed by sarcosine dehydrogenase: Sardh (125353290).

Reaction sequence 80
1) D-Mannose <=> D-Mannose 6-phosphate. ATP + D-Mannose <=> ADP + D-Mannose 6-phosphate (R01326, EC 2.7.1.1). Catalysed by hexokinase: Hk3, Hkdc1, Hk1, Hk2.
2) D-Mannose 6-phosphate <=> D-Mannose 1-phosphate (R01818, EC 5.4.2.8). Catalysed by phosphomannomutase: Pmm2 (125340382), Pmm1 (125357798).
3) D-Mannose 1-phosphate <=> GDP-mannose. GTP + D-Mannose 1-phosphate <=> Diphosphate + GDP-mannose (R00885, EC 2.7.7.13). Catalysed by mannose-1-phosphate guanylyltransferase: Gmppb (125342578), Gmppa (125350269).

Reaction sequence 81 (genes listed for only part of it)
1) Putrescine <=> N-Acetylputrescine. Reaction R01156. No gene is listed for this step.
2) N-Acetylputrescine <=> N4-Acetylaminobutanal. N-Acetylputrescine + H2O + Oxygen <=> N4-Acetylaminobutanal + Ammonia + Hydrogen peroxide (R04025, EC 1.4.3.4). Catalysed by monoamine oxidase: 125343382, Maob (125343918).
3) N4-Acetylaminobutanal <=> 4-Acetamidobutanoate. N4-Acetylaminobutanal + NAD+ + H2O <=> 4-Acetamidobutanoate + NADH + H+ (R05050, EC 1.2.1.3). Catalysed by aldehyde dehydrogenase (NAD+): Aldh16a1 (125339046), Aldh2 (125349114), Aldh1b1 (125356095), Aldh3a2 (125366155); aldehyde dehydrogenase family 9 member A1: Aldh9a1 (125360268); aldehyde dehydrogenase family 7 member A1: Aldh7a1.
4) 4-Acetamidobutanoate <=> 4-Aminobutanoate. Reaction R01987. No gene is listed for this step.

Reaction sequence 82
1) N-Acylsphingosine <=> Glucosylceramide. UDP-glucose + N-Acylsphingosine <=> UDP + Glucosylceramide (R01497, EC 2.4.1.80). Catalysed by ceramide glucosyltransferase: Ugcg (125346497).
2) Glucosylceramide <=> Lactosylceramide. Glucosylceramide + UDP-alpha-D-galactose <=> Lactosylceramide + UDP (R03354, EC 2.4.1.274). Catalysed by beta-1,4-galactosyltransferase 6: B4galt6 (125364077); beta-1,4-galactosyltransferase 5: B4galt5 (125353878).

Reaction sequence 83
1) L-Glutamate <=> gamma-L-Glutamyl-L-cysteine. ATP + L-Glutamate + L-Cysteine <=> ADP + Orthophosphate + gamma-L-Glutamyl-L-cysteine (R00894, EC 6.3.2.2). Catalysed by glutamate---cysteine ligase catalytic subunit: Gclc (125352480); glutamate---cysteine ligase regulatory subunit: Gclm (125355559).

This pathway is Metabolic pathways - Perognathus longimembris pacificus (Pacific pocket mouse).
KEGG pathway plop01100
